Cysteine and methionine metabolism in an organism or community that the file does not name
Subsystem of universal_model_io (krotlkpt/D_glgC_FBA), a genome-scale metabolic model of an organism or community that the file does not name. It holds 22 reactions.
The model file names no subsystems; reactions are grouped by the subsystem or pathway that their identifiers have in BiGG, VMH, KEGG or MetaCyc, so a group may be only a fragment of its pathway.

1. O3-Acetyl-L-serine acetate-lyase (adding hydrogen sulfide), mitochondria (ACSERSULLm), EC 2.5.1.47
   O-Acetyl-L-serine + Thiosulfate => Acetate + H+ + S-Sulfo-L-cysteine  (mitochondrion)
   Rhea http://identifiers.org/rhea/30894

2. O-succinyl-L-homoserine succinate-lyase (adding hydrogen sulfide) (SHSL2h), EC 2.5.1.-, 2.5.1.48
   Hydrogen sulfide + O-Succinyl-L-homoserine => L-Homocysteine + Succinate  (chloroplast)
   Rhea http://identifiers.org/rhea/27829

3. O-Succinyl-L-homoserine succinate-lyase (deaminating;2-oxobutanoate-forming) (SHSL4h), EC 2.5.1.48, 4.2.99.9, 4.3.1
   H2O + O-Succinyl-L-homoserine => 2-Oxobutanoate + H+ + Ammonium + Succinate  (chloroplast)

4. CYST_II
   Hydrogen sulfide + O-Phospho-L-serine => L-Cysteine + Phosphate  (cytosol)

5. LCYSTST
   L-Cysteine + H+ + Unsulfurated => L-Alanine + Sulfurated  (cytosol)

6. O-Phospho-L-Serine-dependent S-Suflocysteine Synthase (CYSK2_I)
   H+ + O-Phospho-L-serine + Thiosulfate => Phosphate + S-Sulfo-L-cysteine  (cytosol)

7. SPMDAT1_2
   Acetyl-CoA + Spermine C10H30N4 => N1-Acetylspermidine + CoA  (cytosol)

8. 3-sulfinopyruvate hydrolase (spontaneous), chloroplast (3SPYRSPh), EC 3.13.1
   3-Sulfinopyruvate + H2O => Pyruvate + Sulfite  (chloroplast)

9. 3-sulfinopyruvate hydrolase (spontaneous), mitochondria (3SPYRSPm_1), EC 3.13.1
   3-Sulfinopyruvate + H2O => Pyruvate + Sulfite  (mitochondrion)

10. O3-Acetyl-L-serine acetate-lyase (adding hydrogen sulfide), cytosol (ACSERSULL), EC 2.5.1.47
   O-Acetyl-L-serine + Thiosulfate => Acetate + H+ + S-Sulfo-L-cysteine  (cytosol)
   Rhea http://identifiers.org/rhea/30894

11. O3-Acetyl-L-serine acetate-lyase (adding hydrogen sulfide), chloroplast (ACSERSULLh), EC 2.5.1.47
   O-Acetyl-L-serine + Thiosulfate => Acetate + H+ + S-Sulfo-L-cysteine  (chloroplast)
   Rhea http://identifiers.org/rhea/30894

12. O-Succinyl-L-homoserine succinate-lyase (adding cysteine) (SHSL1h), EC 2.5.1.48
   L-Cysteine + O-Succinyl-L-homoserine => L-Cystathionine + H+ + Succinate  (chloroplast)
   Rhea http://identifiers.org/rhea/20400

13. DM1PE_2
   5-Methylthio-5-deoxy-D-ribulose 1-phosphate => 2 hydroxy 3 keto 5 methylthiopentenyl 1 phosphate C6H8O6PS  (cytosol)

14. METRR
   L-Methionine => H+ + D-Methionine  (cytosol)

15. M51PH
   5-Methylthio-5-deoxy-D-ribulose 1-phosphate + 2 H+ => H2O + 5-(methylthio)-2,3-dioxopentyl phosphate  (cytosol)

16. M523I
   5-(methylthio)-2,3-dioxopentyl phosphate => 2-hydroxy-3-keto-5-methylthio-1-phosphopentene  (cytosol)

17. H23KMP
   2-hydroxy-3-keto-5-methylthio-1-phosphopentene + H2O => 5-(methylthio)-2,3-dioxopentyl phosphate + 2 H+ + Phosphate  (cytosol)

18. M5DPP
   H2O + 5-(methylthio)-2,3-dioxopentyl phosphate => 5-(methylthio)-2,3-dioxopentyl phosphate + 2 H+ + Phosphate  (cytosol)

19. CysO Sulfuration by MoeZ (CYSO_II)
   CysO-amp + Hydrogen sulfide => AMP C10H12N5O7P + CysO-SH  (cytosol)

20. CysO-dependent L-cystein biosynthesis CysM (CYSM_I)
   CysO-SH + O-Phospho-L-serine => CysO-Cysteine + Phosphate  (cytosol)

21. CysO-dependent L-cystein biosynthesis Mec+ (CYSM_II)
   CysO-Cysteine => CysO + L-Cysteine  (cytosol)

22. CysO Adenylation by MoeZ (CYSO_I)
   ATP C10H12N5O13P3 + CysO + H2O => CysO-amp + H+ + Diphosphate  (cytosol)